One subsystem of mit1002_core_model (segrelab/GEM-utilities), a genome-scale metabolic model of Alteromonas mediterranea: 3 reactions and 3 genes.
The model file names no subsystems; reactions are grouped by the subsystem or pathway that their identifiers have in BiGG, VMH, KEGG or MetaCyc, so a group may be only a fragment of its pathway.

- ATP + Riboflavin <=> FMN + ADP in the cytosol. ATP:riboflavin 5'-phosphotransferase (EC 2.7.1.26), encoded by fig|314275.5.peg.3000. Rhea 14360, 14358; KEGG R00549; MetaNetX MNXR103429.
- ATP + FMN <=> FAD + PPi in the cytosol. ATP:FMN adenylyltransferase (EC 2.7.7.2), encoded by fig|314275.5.peg.3000. Rhea 17238, 17240; KEGG R00161; MetaNetX MNXR95501.
- D-Ribulose5-phosphate <=> H+ + 3-4-dihydroxy-2-butanone4-phosphate + Formate in the cytosol. 3,4-Dihydroxy-2-butanone 4-phosphate synthase (EC 4.1.99.12), encoded by fig|314275.5.peg.197 and fig|314275.5.peg.1409. Rhea 18458, 18460; KEGG R07281; MetaNetX MNXR97178.

Genes: fig|314275.5.peg.3000, fig|314275.5.peg.197, fig|314275.5.peg.1409

Subsystem: Riboflavin metabolism